v1 (niazchebuet/mazie_CH): Reactions with no subsystem (part 56 of 94)
Organism: Zea mays
2256 reactions and 3193 genes.

reaction | equation | compartment | EC | gene rule | PMID
MR00842[c] | Malonyl-[Acyl-Carrier Protein] + Cis-Delta15-Gheddoyl-Acps ⇌ CO2 + Holo-Acp-Synthases + Cis-Delta17-3-Oxo-C36-Acps |  Bundle sheath cytosol | - | LOC100280787 or LOC100279707 or LOC100280787 or LOC103638222 or LOC100280787 or LOC542018 or LOC100280787 or GRMZM2G111677 or LOC100280787 or LOC100286138 or LOC100280787 or LOC100286138 or LOC100280787 or LOC100383498 or LOC100280787 or LOC100285592 or LOC100280787 or AC233893.1_FGP003 or LOC100280787 or LOC103640425 or LOC100280787 or LOC100501899 or LOC100280787 or LOC100191621 or LOC100280787 or LOC100283134 or LOC100280787 or LOC100280304 or LOC100280787 or LOC100279917 or LOC100280787 or LOC100382314 or LOC100280787 or LOC100382638 or LOC100280787 or LOC103630762 or LOC100280787 or LOC100192519 or LOC100280787 or LOC100274137 or LOC100280787 or LOC100285225 or LOC100280787 or LOC100501504 or LOC100280787 or LOC100191738 or LOC100280787 or LOC100272813 or LOC100280787 or LOC100283095 or LOC100280787 or LOC100280714 or LOC100280787 or LOC100193451 or LOC100280787 or LOC100283031 or LOC100280787 or LOC100191595 or LOC100280787 or LOC103633519 or LOC100280787 or LOC100281769 or LOC100280787 or LOC100286157 or LOC100280787 or LOC100284244 or LOC100280787 or LOC100281789 or LOC100279707 or LOC103638222 or LOC100279707 or LOC542018 or LOC100279707 or GRMZM2G111677 or LOC100279707 or LOC100286138 or LOC100279707 or LOC100286138 or LOC100279707 or LOC100383498 or LOC100279707 or LOC100285592 or LOC100279707 or AC233893.1_FGP003 or LOC100279707 or LOC103640425 or LOC100279707 or LOC100501899 or LOC100279707 or LOC100191621 or LOC100279707 or LOC100283134 or LOC100279707 or LOC100280304 or LOC100279707 or LOC100279917 or LOC100279707 or LOC100382314 or LOC100279707 or LOC100382638 or LOC100279707 or LOC103630762 or LOC100279707 or LOC100192519 or LOC100279707 or LOC100274137 or LOC100279707 or LOC100285225 or LOC100279707 or LOC100501504 or LOC100279707 or LOC100191738 or LOC100279707 or LOC100272813 or LOC100279707 or LOC100283095 or LOC100279707 or LOC100280714 or LOC100279707 or LOC100193451 or LOC100279707 or LOC100283031 or LOC100279707 or LOC100191595 or LOC100279707 or LOC103633519 or LOC100279707 or LOC100281769 or LOC100279707 or LOC100286157 or LOC100279707 or LOC100284244 or LOC100279707 or LOC100281789 or LOC103638222 or LOC542018 or LOC103638222 or GRMZM2G111677 or LOC103638222 or LOC100286138 or LOC103638222 or LOC100286138 or LOC103638222 or LOC100383498 or LOC103638222 or LOC100285592 or LOC103638222 or AC233893.1_FGP003 or LOC103638222 or LOC103640425 or LOC103638222 or LOC100501899 or LOC103638222 or LOC100191621 or LOC103638222 or LOC100283134 or LOC103638222 or LOC100280304 or LOC103638222 or LOC100279917 or LOC103638222 or LOC100382314 or LOC103638222 or LOC100382638 or LOC103638222 or LOC103630762 or LOC103638222 or LOC100192519 or LOC103638222 or LOC100274137 or LOC103638222 or LOC100285225 or LOC103638222 or LOC100501504 or LOC103638222 or LOC100191738 or LOC103638222 or LOC100272813 or LOC103638222 or LOC100283095 or LOC103638222 or LOC100280714 or LOC103638222 or LOC100193451 or LOC103638222 or LOC100283031 or LOC103638222 or LOC100191595 or LOC103638222 or LOC103633519 or LOC103638222 or LOC100281769 or LOC103638222 or LOC100286157 or LOC103638222 or LOC100284244 or LOC103638222 or LOC100281789 or LOC542018 or GRMZM2G111677 or LOC542018 or LOC100286138 or LOC542018 or LOC100286138 or LOC542018 or LOC100383498 or LOC542018 or LOC100285592 or LOC542018 or AC233893.1_FGP003 or LOC542018 or LOC103640425 or LOC542018 or LOC100501899 or LOC542018 or LOC100191621 or LOC542018 or LOC100283134 or LOC542018 or LOC100280304 or LOC542018 or LOC100279917 or LOC542018 or LOC100382314 or LOC542018 or LOC100382638 or LOC542018 or LOC103630762 or LOC542018 or LOC100192519 or LOC542018 or LOC100274137 or LOC542018 or LOC100285225 or LOC542018 or LOC100501504 or LOC542018 or LOC100191738 or LOC542018 or LOC100272813 or LOC542018 or LOC100283095 or LOC542018 or LOC100280714 or LOC542018 or LOC100193451 or LOC542018 or LOC100283031 or LOC542018 or LOC100191595 or LOC542018 or LOC103633519 or LOC542018 or LOC100281769 or LOC542018 or LOC100286157 or LOC542018 or LOC100284244 or LOC542018 or LOC100281789 or GRMZM2G111677 or LOC100286138 or GRMZM2G111677 or LOC100286138 or GRMZM2G111677 or LOC100383498 or GRMZM2G111677 or LOC100285592 or GRMZM2G111677 or AC233893.1_FGP003 or GRMZM2G111677 or LOC103640425 or GRMZM2G111677 or LOC100501899 or GRMZM2G111677 or LOC100191621 or GRMZM2G111677 or LOC100283134 or GRMZM2G111677 or LOC100280304 or GRMZM2G111677 or LOC100279917 or GRMZM2G111677 or LOC100382314 or GRMZM2G111677 or LOC100382638 or GRMZM2G111677 or LOC103630762 or GRMZM2G111677 or LOC100192519 or GRMZM2G111677 or LOC100274137 or GRMZM2G111677 or LOC100285225 or GRMZM2G111677 or LOC100501504 or GRMZM2G111677 or LOC100191738 or GRMZM2G111677 or LOC100272813 or GRMZM2G111677 or LOC100283095 or GRMZM2G111677 or LOC100280714 or GRMZM2G111677 or LOC100193451 or GRMZM2G111677 or LOC100283031 or GRMZM2G111677 or LOC100191595 or GRMZM2G111677 or LOC103633519 or GRMZM2G111677 or LOC100281769 or GRMZM2G111677 or LOC100286157 or GRMZM2G111677 or LOC100284244 or GRMZM2G111677 or LOC100281789 or LOC100286138 or LOC100286138 or LOC100286138 or LOC100383498 or LOC100286138 or LOC100285592 or LOC100286138 or AC233893.1_FGP003 or LOC100286138 or LOC103640425 or LOC100286138 or LOC100501899 or LOC100286138 or LOC100191621 or LOC100286138 or LOC100283134 or LOC100286138 or LOC100280304 or LOC100286138 or LOC100279917 or LOC100286138 or LOC100382314 or LOC100286138 or LOC100382638 or LOC100286138 or LOC103630762 or LOC100286138 or LOC100192519 or LOC100286138 or LOC100274137 or LOC100286138 or LOC100285225 or LOC100286138 or LOC100501504 or LOC100286138 or LOC100191738 or LOC100286138 or LOC100272813 or LOC100286138 or LOC100283095 or LOC100286138 or LOC100280714 or LOC100286138 or LOC100193451 or LOC100286138 or LOC100283031 or LOC100286138 or LOC100191595 or LOC100286138 or LOC103633519 or LOC100286138 or LOC100281769 or LOC100286138 or LOC100286157 or LOC100286138 or LOC100284244 or LOC100286138 or LOC100281789 or LOC100286138 or LOC100383498 or LOC100286138 or LOC100285592 or LOC100286138 or AC233893.1_FGP003 or LOC100286138 or LOC103640425 or LOC100286138 or LOC100501899 or LOC100286138 or LOC100191621 or LOC100286138 or LOC100283134 or LOC100286138 or LOC100280304 or LOC100286138 or LOC100279917 or LOC100286138 or LOC100382314 or LOC100286138 or LOC100382638 or LOC100286138 or LOC103630762 or LOC100286138 or LOC100192519 or LOC100286138 or LOC100274137 or LOC100286138 or LOC100285225 or LOC100286138 or LOC100501504 or LOC100286138 or LOC100191738 or LOC100286138 or LOC100272813 or LOC100286138 or LOC100283095 or LOC100286138 or LOC100280714 or LOC100286138 or LOC100193451 or LOC100286138 or LOC100283031 or LOC100286138 or LOC100191595 or LOC100286138 or LOC103633519 or LOC100286138 or LOC100281769 or LOC100286138 or LOC100286157 or LOC100286138 or LOC100284244 or LOC100286138 or LOC100281789 or LOC100383498 or LOC100285592 or LOC100383498 or AC233893.1_FGP003 or LOC100383498 or LOC103640425 or LOC100383498 or LOC100501899 or LOC100383498 or LOC100191621 or LOC100383498 or LOC100283134 or LOC100383498 or LOC100280304 or LOC100383498 or LOC100279917 or LOC100383498 or LOC100382314 or LOC100383498 or LOC100382638 or LOC100383498 or LOC103630762 or LOC100383498 or LOC100192519 or LOC100383498 or LOC100274137 or LOC100383498 or LOC100285225 or LOC100383498 or LOC100501504 or LOC100383498 or LOC100191738 or LOC100383498 or LOC100272813 or LOC100383498 or LOC100283095 or LOC100383498 or LOC100280714 or LOC100383498 or LOC100193451 or LOC100383498 or LOC100283031 or LOC100383498 or LOC100191595 or LOC100383498 or LOC103633519 or LOC100383498 or LOC100281769 or LOC100383498 or LOC100286157 or LOC100383498 or LOC100284244 or LOC100383498 or LOC100281789 or LOC100285592 or AC233893.1_FGP003 or LOC100285592 or LOC103640425 or LOC100285592 or LOC100501899 or LOC100285592 or LOC100191621 or LOC100285592 or LOC100283134 or LOC100285592 or LOC100280304 or LOC100285592 or LOC100279917 or LOC100285592 or LOC100382314 or LOC100285592 or LOC100382638 or LOC100285592 or LOC103630762 or LOC100285592 or LOC100192519 or LOC100285592 or LOC100274137 or LOC100285592 or LOC100285225 or LOC100285592 or LOC100501504 or LOC100285592 or LOC100191738 or LOC100285592 or LOC100272813 or LOC100285592 or LOC100283095 or LOC100285592 or LOC100280714 or LOC100285592 or LOC100193451 or LOC100285592 or LOC100283031 or LOC100285592 or LOC100191595 or LOC100285592 or LOC103633519 or LOC100285592 or LOC100281769 or LOC100285592 or LOC100286157 or LOC100285592 or LOC100284244 or LOC100285592 or LOC100281789 or AC233893.1_FGP003 or LOC103640425 or AC233893.1_FGP003 or LOC100501899 or AC233893.1_FGP003 or LOC100191621 or AC233893.1_FGP003 or LOC100283134 or AC233893.1_FGP003 or LOC100280304 or AC233893.1_FGP003 or LOC100279917 or AC233893.1_FGP003 or LOC100382314 or AC233893.1_FGP003 or LOC100382638 or AC233893.1_FGP003 or LOC103630762 or AC233893.1_FGP003 or LOC100192519 or AC233893.1_FGP003 or LOC100274137 or AC233893.1_FGP003 or LOC100285225 or AC233893.1_FGP003 or LOC100501504 or AC233893.1_FGP003 or LOC100191738 or AC233893.1_FGP003 or LOC100272813 or AC233893.1_FGP003 or LOC100283095 or AC233893.1_FGP003 or LOC100280714 or AC233893.1_FGP003 or LOC100193451 or AC233893.1_FGP003 or LOC100283031 or AC233893.1_FGP003 or LOC100191595 or AC233893.1_FGP003 or LOC103633519 or AC233893.1_FGP003 or LOC100281769 or AC233893.1_FGP003 or LOC100286157 or AC233893.1_FGP003 or LOC100284244 or AC233893.1_FGP003 or LOC100281789 or LOC103640425 or LOC100501899 or LOC103640425 or LOC100191621 or LOC103640425 or LOC100283134 or LOC103640425 or LOC100280304 or LOC103640425 or LOC100279917 or LOC103640425 or LOC100382314 or LOC103640425 or LOC100382638 or LOC103640425 or LOC103630762 or LOC103640425 or LOC100192519 or LOC103640425 or LOC100274137 or LOC103640425 or LOC100285225 or LOC103640425 or LOC100501504 or LOC103640425 or LOC100191738 or LOC103640425 or LOC100272813 or LOC103640425 or LOC100283095 or LOC103640425 or LOC100280714 or LOC103640425 or LOC100193451 or LOC103640425 or LOC100283031 or LOC103640425 or LOC100191595 or LOC103640425 or LOC103633519 or LOC103640425 or LOC100281769 or LOC103640425 or LOC100286157 or LOC103640425 or LOC100284244 or LOC103640425 or LOC100281789 or LOC100501899 or LOC100191621 or LOC100501899 or LOC100283134 or LOC100501899 or LOC100280304 or LOC100501899 or LOC100279917 or LOC100501899 or LOC100382314 or LOC100501899 or LOC100382638 or LOC100501899 or LOC103630762 or LOC100501899 or LOC100192519 or LOC100501899 or LOC100274137 or LOC100501899 or LOC100285225 or LOC100501899 or LOC100501504 or LOC100501899 or LOC100191738 or LOC100501899 or LOC100272813 or LOC100501899 or LOC100283095 or LOC100501899 or LOC100280714 or LOC100501899 or LOC100193451 or LOC100501899 or LOC100283031 or LOC100501899 or LOC100191595 or LOC100501899 or LOC103633519 or LOC100501899 or LOC100281769 or LOC100501899 or LOC100286157 or LOC100501899 or LOC100284244 or LOC100501899 or LOC100281789 or LOC100191621 or LOC100283134 or LOC100191621 or LOC100280304 or LOC100191621 or LOC100279917 or LOC100191621 or LOC100382314 or LOC100191621 or LOC100382638 or LOC100191621 or LOC103630762 or LOC100191621 or LOC100192519 or LOC100191621 or LOC100274137 or LOC100191621 or LOC100285225 or LOC100191621 or LOC100501504 or LOC100191621 or LOC100191738 or LOC100191621 or LOC100272813 or LOC100191621 or LOC100283095 or LOC100191621 or LOC100280714 or LOC100191621 or LOC100193451 or LOC100191621 or LOC100283031 or LOC100191621 or LOC100191595 or LOC100191621 or LOC103633519 or LOC100191621 or LOC100281769 or LOC100191621 or LOC100286157 or LOC100191621 or LOC100284244 or LOC100191621 or LOC100281789 or LOC100283134 or LOC100280304 or LOC100283134 or LOC100279917 or LOC100283134 or LOC100382314 or LOC100283134 or LOC100382638 or LOC100283134 or LOC103630762 or LOC100283134 or LOC100192519 or LOC100283134 or LOC100274137 or LOC100283134 or LOC100285225 or LOC100283134 or LOC100501504 or LOC100283134 or LOC100191738 or LOC100283134 or LOC100272813 or LOC100283134 or LOC100283095 or LOC100283134 or LOC100280714 or LOC100283134 or LOC100193451 or LOC100283134 or LOC100283031 or LOC100283134 or LOC100191595 or LOC100283134 or LOC103633519 or LOC100283134 or LOC100281769 or LOC100283134 or LOC100286157 or LOC100283134 or LOC100284244 or LOC100283134 or LOC100281789 or LOC100280304 or LOC100279917 or LOC100280304 or LOC100382314 or LOC100280304 or LOC100382638 or LOC100280304 or LOC103630762 or LOC100280304 or LOC100192519 or LOC100280304 or LOC100274137 or LOC100280304 or LOC100285225 or LOC100280304 or LOC100501504 or LOC100280304 or LOC100191738 or LOC100280304 or LOC100272813 or LOC100280304 or LOC100283095 or LOC100280304 or LOC100280714 or LOC100280304 or LOC100193451 or LOC100280304 or LOC100283031 or LOC100280304 or LOC100191595 or LOC100280304 or LOC103633519 or LOC100280304 or LOC100281769 or LOC100280304 or LOC100286157 or LOC100280304 or LOC100284244 or LOC100280304 or LOC100281789 or LOC100279917 or LOC100382314 or LOC100279917 or LOC100382638 or LOC100279917 or LOC103630762 or LOC100279917 or LOC100192519 or LOC100279917 or LOC100274137 or LOC100279917 or LOC100285225 or LOC100279917 or LOC100501504 or LOC100279917 or LOC100191738 or LOC100279917 or LOC100272813 or LOC100279917 or LOC100283095 or LOC100279917 or LOC100280714 or LOC100279917 or LOC100193451 or LOC100279917 or LOC100283031 or LOC100279917 or LOC100191595 or LOC100279917 or LOC103633519 or LOC100279917 or LOC100281769 or LOC100279917 or LOC100286157 or LOC100279917 or LOC100284244 or LOC100279917 or LOC100281789 or LOC100382314 or LOC100382638 or LOC100382314 or LOC103630762 or LOC100382314 or LOC100192519 or LOC100382314 or LOC100274137 or LOC100382314 or LOC100285225 or LOC100382314 or LOC100501504 or LOC100382314 or LOC100191738 or LOC100382314 or LOC100272813 or LOC100382314 or LOC100283095 or LOC100382314 or LOC100280714 or LOC100382314 or LOC100193451 or LOC100382314 or LOC100283031 or LOC100382314 or LOC100191595 or LOC100382314 or LOC103633519 or LOC100382314 or LOC100281769 or LOC100382314 or LOC100286157 or LOC100382314 or LOC100284244 or LOC100382314 or LOC100281789 or LOC100382638 or LOC103630762 or LOC100382638 or LOC100192519 or LOC100382638 or LOC100274137 or LOC100382638 or LOC100285225 or LOC100382638 or LOC100501504 or LOC100382638 or LOC100191738 or LOC100382638 or LOC100272813 or LOC100382638 or LOC100283095 or LOC100382638 or LOC100280714 or LOC100382638 or LOC100193451 or LOC100382638 or LOC100283031 or LOC100382638 or LOC100191595 or LOC100382638 or LOC103633519 or LOC100382638 or LOC100281769 or LOC100382638 or LOC100286157 or LOC100382638 or LOC100284244 or LOC100382638 or LOC100281789 or LOC103630762 or LOC100192519 or LOC103630762 or LOC100274137 or LOC103630762 or LOC100285225 or LOC103630762 or LOC100501504 or LOC103630762 or LOC100191738 or LOC103630762 or LOC100272813 or LOC103630762 or LOC100283095 or LOC103630762 or LOC100280714 or LOC103630762 or LOC100193451 or LOC103630762 or LOC100283031 or LOC103630762 or LOC100191595 or LOC103630762 or LOC103633519 or LOC103630762 or LOC100281769 or LOC103630762 or LOC100286157 or LOC103630762 or LOC100284244 or LOC103630762 or LOC100281789 or LOC100192519 or LOC100274137 or LOC100192519 or LOC100285225 or LOC100192519 or LOC100501504 or LOC100192519 or LOC100191738 or LOC100192519 or LOC100272813 or LOC100192519 or LOC100283095 or LOC100192519 or LOC100280714 or LOC100192519 or LOC100193451 or LOC100192519 or LOC100283031 or LOC100192519 or LOC100191595 or LOC100192519 or LOC103633519 or LOC100192519 or LOC100281769 or LOC100192519 or LOC100286157 or LOC100192519 or LOC100284244 or LOC100192519 or LOC100281789 or LOC100274137 or LOC100285225 or LOC100274137 or LOC100501504 or LOC100274137 or LOC100191738 or LOC100274137 or LOC100272813 or LOC100274137 or LOC100283095 or LOC100274137 or LOC100280714 or LOC100274137 or LOC100193451 or LOC100274137 or LOC100283031 or LOC100274137 or LOC100191595 or LOC100274137 or LOC103633519 or LOC100274137 or LOC100281769 or LOC100274137 or LOC100286157 or LOC100274137 or LOC100284244 or LOC100274137 or LOC100281789 or LOC100285225 or LOC100501504 or LOC100285225 or LOC100191738 or LOC100285225 or LOC100272813 or LOC100285225 or LOC100283095 or LOC100285225 or LOC100280714 or LOC100285225 or LOC100193451 or LOC100285225 or LOC100283031 or LOC100285225 or LOC100191595 or LOC100285225 or LOC103633519 or LOC100285225 or LOC100281769 or LOC100285225 or LOC100286157 or LOC100285225 or LOC100284244 or LOC100285225 or LOC100281789 or LOC100501504 or LOC100191738 or LOC100501504 or LOC100272813 or LOC100501504 or LOC100283095 or LOC100501504 or LOC100280714 or LOC100501504 or LOC100193451 or LOC100501504 or LOC100283031 or LOC100501504 or LOC100191595 or LOC100501504 or LOC103633519 or LOC100501504 or LOC100281769 or LOC100501504 or LOC100286157 or LOC100501504 or LOC100284244 or LOC100501504 or LOC100281789 or LOC100191738 or LOC100272813 or LOC100191738 or LOC100283095 or LOC100191738 or LOC100280714 or LOC100191738 or LOC100193451 or LOC100191738 or LOC100283031 or LOC100191738 or LOC100191595 or LOC100191738 or LOC103633519 or LOC100191738 or LOC100281769 or LOC100191738 or LOC100286157 or LOC100191738 or LOC100284244 or LOC100191738 or LOC100281789 or LOC100272813 or LOC100283095 or LOC100272813 or LOC100280714 or LOC100272813 or LOC100193451 or LOC100272813 or LOC100283031 or LOC100272813 or LOC100191595 or LOC100272813 or LOC103633519 or LOC100272813 or LOC100281769 or LOC100272813 or LOC100286157 or LOC100272813 or LOC100284244 or LOC100272813 or LOC100281789 or LOC100283095 or LOC100280714 or LOC100283095 or LOC100193451 or LOC100283095 or LOC100283031 or LOC100283095 or LOC100191595 or LOC100283095 or LOC103633519 or LOC100283095 or LOC100281769 or LOC100283095 or LOC100286157 or LOC100283095 or LOC100284244 or LOC100283095 or LOC100281789 or LOC100280714 or LOC100193451 or LOC100280714 or LOC100283031 or LOC100280714 or LOC100191595 or LOC100280714 or LOC103633519 or LOC100280714 or LOC100281769 or LOC100280714 or LOC100286157 or LOC100280714 or LOC100284244 or LOC100280714 or LOC100281789 or LOC100193451 or LOC100283031 or LOC100193451 or LOC100191595 or LOC100193451 or LOC103633519 or LOC100193451 or LOC100281769 or LOC100193451 or LOC100286157 or LOC100193451 or LOC100284244 or LOC100193451 or LOC100281789 or LOC100283031 or LOC100191595 or LOC100283031 or LOC103633519 or LOC100283031 or LOC100281769 or LOC100283031 or LOC100286157 or LOC100283031 or LOC100284244 or LOC100283031 or LOC100281789 or LOC100191595 or LOC103633519 or LOC100191595 or LOC100281769 or LOC100191595 or LOC100286157 or LOC100191595 or LOC100284244 or LOC100191595 or LOC100281789 or LOC103633519 or LOC100281769 or LOC103633519 or LOC100286157 or LOC103633519 or LOC100284244 or LOC103633519 or LOC100281789 or LOC100281769 or LOC100286157 or LOC100281769 or LOC100284244 or LOC100281769 or LOC100281789 or LOC100286157 or LOC100284244 or LOC100286157 or LOC100281789 or LOC100284244 or LOC100281789 | -
MR00844[c] | NADPH + Cis-Delta17-3-Oxo-C36-Acps ⇌ NADP + Cis-Delta17-3-Hydroxyc36-Acps |  Bundle sheath cytosol | - | LOC100273168 or LOC100272980 or LOC100273168 or LOC100272980 or LOC100273168 or LOC100274506 or LOC100273168 or LOC103646607 or LOC100272980 or LOC100272980 or LOC100272980 or LOC100274506 or LOC100272980 or LOC103646607 or LOC100272980 or LOC100274506 or LOC100272980 or LOC103646607 or LOC100274506 or LOC103646607 | -
MR00774[d] | NADH + Trans-D2-Cis-D19-C38-Acps ⇌ NAD + Cis-Delta19-C38-Acps |  Mesophyll cytosol | - | LOC100192829 or LOC100193519 or LOC100192829 or GRMZM2G125052 or LOC100193519 or GRMZM2G125052 | -